Xenobiotics metabolism in Streptococcus sanguinis ATCC 49296
Subsystem of AGORA2 Streptococcus sanguinis ATCC 49296, a genome-scale metabolic model of Streptococcus sanguinis ATCC 49296, version 2.01. It holds 23 reactions and 15 genes.

reaction | equation | compartment | EC | gene rule | PMID
APOR: alcophosphamide:NAD+ oxidoreductase | Aldophosphamide + proton + Nicotinamide adenine dinucleotide - reduced <-> Alcophosphamide + Nicotinamide adenine dinucleotide | cytosol | - | HMPREF8578_RS10850 or HMPREF8578_RS03405 | -
CBZALDDH: 2-carboxybenzaldehyde dehydrogenase | Water + Nicotinamide adenine dinucleotide + o-Formylbenzoic acid <-> 2 proton + Nicotinamide adenine dinucleotide - reduced + Phthalate | cytosol | - | HMPREF8578_RS09220 or WP_000542489.1 | -
CLPOR: cis-3-Chloro-2-propene-1-ol:NAD+ oxidoreductase | cis-3-Chloro-2-propene-1-ol + Nicotinamide adenine dinucleotide <-> cis-3-Chloroallyl aldehyde + proton + Nicotinamide adenine dinucleotide - reduced | cytosol | - | HMPREF8578_RS10850 or HMPREF8578_RS03405 | -
CMZNH: Cyromazine hydrolase | Cyclopropylmelamine + Water + proton <-> N-Cyclopropylammeline + Ammonium | cytosol | - | HMPREF8578_RS07735 | -
CPAMLNH: N-Cyclopropylammeline Hydrolase | N-Cyclopropylammeline + Water + proton <-> N-Cyclopropylammelide + Ammonium | cytosol | - | HMPREF8578_RS07735 | -
CPALDH: N-Cyclopropylammelide Hydrolase | N-Cyclopropylammelide + Water + proton <-> Cyanuric acid + Cyclopropylamine | cytosol | - | HMPREF8578_RS07735 | -
DCMTHCL: Dichloromethane chloride-lyase (chloride-hydrolysing) | Dichloromethane + Water <-> 2 Hydrochloric Acid + formaldehyde | cytosol | - | WP_000681307.1 or HMPREF8578_RS09740 | -
FALDOR: formaldehyde:NAD+ oxidoreductase (mycothiol-formylating) | formaldehyde + Mycothiol + Nicotinamide adenine dinucleotide <-> proton + Nicotinamide adenine dinucleotide - reduced + S-Formylmycothiol | cytosol | - | HMPREF8578_RS09220 or WP_000542489.1 | -
DOFCAH: 5-deoxy-5-fluorocytidine aminohydrolase | 5-Deoxy-5-fluorocytidine + Water + proton <-> 5-Deoxy-5-fluorouridine + Ammonium | cytosol | - | HMPREF8578_RS07885 | -
FUMNPRT: 5-fluorouridine monophosphate:diphosphate phospho-alpha-D-ribosyl-transferase | 5-Fluorouracil + proton + 5-Phospho-alpha-D-ribose 1-diphosphate <-> 5-Fluorouridine monophosphate + Diphosphate | cytosol | - | WP_000220657.1 or HMPREF8578_RS04375 | -
HMR_7038: Trichloroethanol:NAD+ Oxidoreductase | Chloral Hydrate + proton + Nicotinamide adenine dinucleotide - reduced -> Trichloroethanol + Water + Nicotinamide adenine dinucleotide | cytosol | 1.1.1.1 | HMPREF8578_RS10850 or HMPREF8578_RS03405 | -
HMSALDOR: 4-Hydroxymethylsalicylaldehyde: NAD+ Oxidoreductase | 2-Hydroxy-4-hydroxymethyl-benzaldehyde + Water + Nicotinamide adenine dinucleotide <-> 4-Hydroxymethylsalicylate + 2 proton + Nicotinamide adenine dinucleotide - reduced | cytosol | - | WP_000542489.1 or HMPREF8578_RS09220 | -
HNALDOR: 1-Hydroxy-2-naphthaldehyde: NAD+ Oxidoreductase | 1-Hydroxy-2-naphthaldehyde + Water + Nicotinamide adenine dinucleotide <-> 1-Hydroxy-2-naphthoate + 2 proton + Nicotinamide adenine dinucleotide - reduced | cytosol | - | HMPREF8578_RS09220 or WP_000542489.1 | -
HPTHOOR: 4-hydroxy-5-phenyltetrahydro-1,3-oxazin-2-one:NAD+ oxidoreductase | 4-Hydroxy-5-phenyltetrahydro-1,3-oxazin-2-one + Nicotinamide adenine dinucleotide <-> 5-Phenyl-1,3-oxazinane-2,4-dione + proton + Nicotinamide adenine dinucleotide - reduced | cytosol | - | HMPREF8578_RS10850 or HMPREF8578_RS03405 | -
MDOCPPT: ATP:5-methyldeoxycytidine-5-phosphate phosphotransferase | ATP + Deoxy-5-methylcytidylate <-> 5-Methyldeoxycytidine diphosphate + ADP | cytosol | - | WP_000002996.1 | -
MSALDOR: 3-Methylsalicylaldehyde: NAD+ Oxidoreductase | Water + 2-Hydroxy-3-methylbenzaldehyde + Nicotinamide adenine dinucleotide <-> 3-Methylsalicylate + 2 proton + Nicotinamide adenine dinucleotide - reduced | cytosol | - | WP_000542489.1 or HMPREF8578_RS09220 | -
NPTHALDOR: 1-Naphthaldehyde: NAD+ Oxidoreductase | 1-Naphthaldehyde + Water + Nicotinamide adenine dinucleotide <-> alpha-Naphthoic acid + 2 proton + Nicotinamide adenine dinucleotide - reduced | cytosol | - | WP_000542489.1 or HMPREF8578_RS09220 | -
NPTHLTOR: 2-Naphthaldehyde: NAD+ Oxidoreductase | 2-Naphthaldehyde + Water + Nicotinamide adenine dinucleotide <-> beta-Naphthoic acid + 2 proton + Nicotinamide adenine dinucleotide - reduced | cytosol | - | WP_000542489.1 or HMPREF8578_RS09220 | -
PPDMCOR: 2-phenyl-1,3-propanediol monocarbamate:NAD+ oxidoreductase | 2-Phenyl-1,3-propanediol monocarbamate + Nicotinamide adenine dinucleotide <-> 3-Carbamoyl-2-phenylpropionaldehyde + proton + Nicotinamide adenine dinucleotide - reduced | cytosol | - | HMPREF8578_RS10850 or HMPREF8578_RS03405 | -
TALLH: Triacetolactone lactonohydrolase | Water + Triacetate lactone <-> Triacetate | cytosol | - | HMPREF8578_RS11610 | -
TCLPOR: trans-3-Chloro-2-propene-1-ol:NAD+ oxidoreductase | Nicotinamide adenine dinucleotide + trans-3-Chloro-2-propene-1-ol <-> proton + Nicotinamide adenine dinucleotide - reduced + trans-3-Chloroallyl aldehyde | cytosol | - | HMPREF8578_RS03405 or HMPREF8578_RS10850 | -
TIMNPOR: 6-thioinosine 5-monophosphate:NAD+ oxidoreductase | 6-Thioinosine 5-monophosphate + Water + Nicotinamide adenine dinucleotide <-> 6-Thioxanthine 5-monophosphate + proton + Nicotinamide adenine dinucleotide - reduced | cytosol | - | WP_000073416.1 | -
VMCNPT: ATP:viomycin O-phosphotransferase | ATP + Viomycin <-> ADP + proton + O-Phosphoviomycin | cytosol | - | WP_000301980.1 or HMPREF8578_RS08610 | -

Genes: HMPREF8578_RS10850, HMPREF8578_RS03405, HMPREF8578_RS09220, WP_000542489.1, HMPREF8578_RS07735, WP_000681307.1, HMPREF8578_RS09740, HMPREF8578_RS07885, WP_000220657.1, HMPREF8578_RS04375, WP_000002996.1, HMPREF8578_RS11610, WP_000073416.1, WP_000301980.1, HMPREF8578_RS08610